# ABC transporters - Klebsiella pneumoniae 30660/NJST258_1
KEGG pathway kpa02010
Organism: Klebsiella pneumoniae 30660/NJST258_1 (Prokaryotes > Bacteria > Enterobacteria > Klebsiella)
Genes are placed on KEGG's reference pathway by orthology. The organism may not use every step.
Class: Environmental Information Processing > Membrane transport

[Interactions and regulation (reference wiring, genes placed by orthology)]
- Sulfate/Thiosulfate is linked to the complex of KPNJ1_01567 [cysA] + KPNJ1_01566 [cysW] + KPNJ1_01565 [cysU] + KPNJ1_01564 [cysP] (relation type not given).
- Orthophosphate is linked to the complex of KPNJ1_05477 [pstB] + KPNJ1_05476 [pstA] + KPNJ1_05475 [pstC] + KPNJ1_05474 [pstS] (relation type not given).
- Nitrate/Nitrite/Cyanate is linked to the complex of KPNJ1_02224 [nrtC] + KPNJ1_02223 [nrtB] + KPNJ1_02222 [nrtA] (relation type not given).
- L-Lysine/L-Arginine/L-Ornithine is linked to the complex of KPNJ1_01640 [argT]/KPNJ1_04078 [argT] + KPNJ1_01642 [hisQ] + KPNJ1_01643 [hisM] + KPNJ1_01644 [hisP] (relation type not given).
- L-Glutamine is linked to the complex of KPNJ1_03743 [glnQ] + KPNJ1_03742 [glnP] + KPNJ1_03741 [glnH] (relation type not given).
- Orthophosphoric monoester is linked to the complex of KPNJ1_05515 [phnC]/KPNJ1_04418 [phnC] + KPNJ1_05517 [phnE]/KPNJ1_04420 [phnE]/KPNJ1_04421 [phnE] + KPNJ1_05516 [phnD]/KPNJ1_04419 [phnD] (relation type not given).
- L-Histidine is linked to the complex of KPNJ1_01644 [hisP] + KPNJ1_01642 [hisQ] + KPNJ1_01643 [hisM] + KPNJ1_01641 [hisJ] (relation type not given).
- Lipopolysaccharide is linked to the complex of KPNJ1_01881 [wzt] + KPNJ1_01880 [wzm] (relation type not given).
- Taurine is linked to the complex of KPNJ1_04389 [tauB] + KPNJ1_04388 [tauC] + KPNJ1_04390 [tauA] (relation type not given).
- Alkanesulfonate is linked to the complex of KPNJ1_03556 [ssuB]/KPNJ1_02356 [ssuB] + KPNJ1_03555 [ssuC]/KPNJ1_02355 [ssuC] + KPNJ1_02353 [ssuA] group (KPNJ1_02353 [ssuA], KPNJ1_03553 [ssuA], KPNJ1_01094 [ssuA], KPNJ1_02354 [ssuA]) (relation type not given).
- 4-Amino-5-hydroxymethyl-2-methylpyrimidine/N-Formyl-4-amino-5-aminomethyl-2-methylpyrimidine is linked to the complex of KPNJ1_02685 [thiZ] + KPNJ1_02684 [thiX] + KPNJ1_02683 [thiY] (relation type not given).
- L-Arginine is linked to the complex of KPNJ1_03628 [artP] + KPNJ1_03630 [artQ] + KPNJ1_03631 [artM] + KPNJ1_03629 [artI] + KPNJ1_05069 [artJ]/KPNJ1_03632 [artJ] (relation type not given).
- L-Glutamate/L-Aspartate is linked to the complex of KPNJ1_03899 [gltL] + KPNJ1_03897 [gltJ] + KPNJ1_03898 [gltK] + KPNJ1_03896 [gltI] (relation type not given).
- Spermidine/Putrescine is linked to the complex of KPNJ1_03400 [potA] + KPNJ1_03401 [potB] + KPNJ1_03402 [potC] + KPNJ1_03403 [potD] (relation type not given).
- Thiamine is linked to the complex of KPNJ1_04676 [thiQ] + KPNJ1_04675 [thiP] + KPNJ1_04674 [thiB] (relation type not given).
- Fe3+ is linked to the complex of KPNJ1_02381 [afuC]/KPNJ1_02590 [afuC] + KPNJ1_02380 [afuB]/KPNJ1_02592 [afuB] + KPNJ1_02378 [afuA]/KPNJ1_02591 [afuA] (relation type not given).
- Molybdate is linked to the complex of KPNJ1_03818 [modF] + KPNJ1_03813 [modC] + KPNJ1_03814 [modB] + KPNJ1_02336 [modA]/KPNJ1_03815 [modA]/KPNJ1_02153 [modA] (relation type not given).
- L-Cystine is linked to the complex of KPNJ1_02001 [tcyC] + KPNJ1_02000 [tcyB] + KPNJ1_01998 [tcyA] (relation type not given).
- Lipoprotein is linked to the complex of KPNJ1_03410 [lolD] + KPNJ1_03409 [lolC_E_F]/KPNJ1_03411 [lolC_E_F] (relation type not given).
- Putrescine is linked to the complex of KPNJ1_03637 [potI] + KPNJ1_03639 [potG] + KPNJ1_03640 [potF] + KPNJ1_03638 [potH] (relation type not given).
- 2-Aminoethylphosphonate is linked to the complex of KPNJ1_00051 [phnV] + KPNJ1_00048 [phnT] + KPNJ1_00047 [phnS] + KPNJ1_00049 [phnU] (relation type not given).
- Lipopolysaccharide is linked to the complex of KPNJ1_00540 [lptB] + KPNJ1_04946 [lptG] + KPNJ1_04947 [lptF] (relation type not given).
- Heme is linked to the complex of KPNJ1_02386 [ccmA] + KPNJ1_02387 [ccmB] + KPNJ1_02388 [ccmC] (relation type not given).
- Maltose/Maltodextrin is linked to the complex of KPNJ1_04265 [malK]/KPNJ1_05168 [malK] + KPNJ1_05171 [malG] + KPNJ1_05170 [malF] + KPNJ1_05169 [malE] (relation type not given).
- Betaine/Choline/L-Proline is linked to the complex of KPNJ1_01235 [proV] + KPNJ1_01234 [proW] + KPNJ1_01233 [proX] (relation type not given).
- Betaine/Choline/L-Proline is linked to the complex of KPNJ1_01793 [opuA] + KPNJ1_01792 [opuBD]/KPNJ1_01794 [opuBD] + KPNJ1_01791 [opuC] (relation type not given).
- Galactose oligosaccharide/Cyclomaltodextrin/Maltodextrin is linked to the complex of KPNJ1_04265 [malK]/KPNJ1_05168 [malK] + KPNJ1_04261 [ganQ] + KPNJ1_04262 [ganP] + KPNJ1_04263 [cycB] (relation type not given).
- L-Valine/L-Leucine/L-Isoleucine is linked to the complex of KPNJ1_04403 [livF]/KPNJ1_00313 [livF]/KPNJ1_02146 [livF] + KPNJ1_04402 [livG]/KPNJ1_02145 [livG]/KPNJ1_00312 [livG] + KPNJ1_04401 [livM]/KPNJ1_00311 [livM]/KPNJ1_02144 [livM] + KPNJ1_04400 [livH]/KPNJ1_02143 [livH]/KPNJ1_00310 [livH] + KPNJ1_04399 [livK] group (KPNJ1_04399 [livK], KPNJ1_02142 [livK], KPNJ1_00305 [livK], KPNJ1_00309 [livK]) (relation type not given).
- Mannitol/D-Sorbitol is linked to KPNJ1_04265 [malK]/KPNJ1_05168 [malK] (relation type not given).
- D-Methionine is linked to the complex of KPNJ1_02837 [metN] group (KPNJ1_02837 [metN], KPNJ1_03064 [metN], KPNJ1_04507 [metN], KPNJ1_01089 [metN]) + KPNJ1_02838 [metI] group (KPNJ1_02838 [metI], KPNJ1_03063 [metI], KPNJ1_04508 [metI], KPNJ1_01090 [metI]) + KPNJ1_02836 [metQ] group (KPNJ1_02836 [metQ], KPNJ1_04509 [metQ], KPNJ1_03065 [metQ], KPNJ1_00084 [metQ], KPNJ1_02284 [metQ], KPNJ1_01091 [metQ]) (relation type not given).
- Urea is linked to KPNJ1_03785 [urtE] (relation type not given).
- Pectate/D-Galacturonate is linked to the complex of KPNJ1_00986 [togA] + KPNJ1_00987 [togN] + KPNJ1_00988 [togM] + KPNJ1_00985 [togB] (relation type not given).
- Oligopeptide is linked to the complex of KPNJ1_02256 [oppF] + KPNJ1_02255 [oppD] + KPNJ1_02254 [oppC] + KPNJ1_02253 [oppB] + KPNJ1_03523 [oppA]/KPNJ1_02252 [oppA]/KPNJ1_03184 [oppA] (relation type not given).
- Dipeptide/Heme/5-Aminolevulinate is linked to the complex of KPNJ1_00228 [dppF] + KPNJ1_00227 [dppD] + KPNJ1_00226 [dppC] + KPNJ1_00225 [dppB] + KPNJ1_00224 [dppA]/KPNJ1_02560 [dppA] (relation type not given).
- alpha,alpha-Trehalose/Maltose is linked to KPNJ1_04265 [malK]/KPNJ1_05168 [malK] (relation type not given).
- Glutathione is linked to the complex of KPNJ1_03715 [gsiA] + KPNJ1_03712 [gsiD] + KPNJ1_03713 [gsiC] + KPNJ1_03714 [gsiB] (relation type not given).
- Nickel(2+) is linked to the complex of KPNJ1_00272 [nikE] + KPNJ1_00273 [nikD] + KPNJ1_00274 [nikC] + KPNJ1_00275 [nikB] + KPNJ1_00276 [nikA] (relation type not given).
- Phospholipid is linked to the complex of KPNJ1_00546 [mlaF] + KPNJ1_00547 [mlaE] + KPNJ1_00549 [mlaC] + KPNJ1_00548 [mlaD] + KPNJ1_00550 [mlaB] (relation type not given).
- Vitamin B12 is linked to the complex of KPNJ1_02286 [btuD] + KPNJ1_02283 [btuC] + KPNJ1_04547 [btuF] (relation type not given).
- Coelichelin/Fe-enterobactin is linked to the complex of KPNJ1_03973 [fepB] + KPNJ1_03976 [fepD] + KPNJ1_03978 [fepC] + KPNJ1_03977 [fepG] (relation type not given).
- Fe(III)hydroxamate is linked to the complex of KPNJ1_04553 [fhuD] + KPNJ1_04552 [fhuB] + KPNJ1_04554 [fhuC] (relation type not given).
- Zinc cation is linked to the complex of KPNJ1_02047 [znuC] + KPNJ1_02046 [znuB] + KPNJ1_02048 [znuA] (relation type not given).
- Fe2+/Manganese is linked to the complex of KPNJ1_01165 [sitB] + KPNJ1_01163 [sitD] + KPNJ1_01164 [sitC] + KPNJ1_01166 [sitA] (relation type not given).
- L-Arabinose is linked to the complex of KPNJ1_02025 [araG] + KPNJ1_02026 [araH] + KPNJ1_02024 [araF] (relation type not given).
- Methyl beta-D-galactoside is linked to the complex of KPNJ1_01769 [mglA] + KPNJ1_01770 [mglC] + KPNJ1_01768 [mglB] (relation type not given).
- D-Xylose is linked to the complex of KPNJ1_00190 [xylG] + KPNJ1_00189 [xylH] + KPNJ1_00191 [xylF] (relation type not given).
- AI-2/D-Ribose/D-Xylose is linked to the complex of KPNJ1_05451 [rbsA]/KPNJ1_03940 [rbsA] + KPNJ1_03941 [rbsC]/KPNJ1_03942 [rbsC]/KPNJ1_05450 [rbsC] + KPNJ1_03939 [rbsB]/KPNJ1_05449 [rbsB] (relation type not given).
- D-Galactofuranose is linked to the complex of KPNJ1_05009 [ytfQ] + KPNJ1_05008 [ytfR] + KPNJ1_05006 [ytfT]/KPNJ1_05007 [ytfT] (relation type not given).
- Cobalt ion is linked to the complex of KPNJ1_01060 [cbiQ] + KPNJ1_01058 [cbiM] + KPNJ1_01061 [cbiO] + KPNJ1_01059 [cbiN] (relation type not given).
- Nickel is linked to the complex of KPNJ1_01060 [cbiQ] + KPNJ1_01058 [cbiM] + KPNJ1_01061 [cbiO] (relation type not given).
- D-Rhamnose is linked to the complex of KPNJ1_05388 [rhaT] + KPNJ1_05390 [rhaQ] + KPNJ1_05389 [rhaP] + KPNJ1_05387 [rhaS] (relation type not given).
- Erythritol is linked to the complex of KPNJ1_03990 [eryE] + KPNJ1_03991 [eryF] + KPNJ1_03988 [eryG] (relation type not given).
- AI-2 is linked to the complex of KPNJ1_00652 [lsrA] + KPNJ1_00654 [lsrD] + KPNJ1_00653 [lsrC] + KPNJ1_00655 [lsrB] (relation type not given).
- sn-Glycerol 3-phosphate is linked to the complex of KPNJ1_04927 [ugpC]/KPNJ1_00319 [ugpC] + KPNJ1_04925 [ugpE]/KPNJ1_00318 [ugpE] + KPNJ1_04924 [ugpA]/KPNJ1_00317 [ugpA] + KPNJ1_04928 [ugpB]/KPNJ1_00316 [ugpB] (relation type not given).
- myo-Inositol is linked to the complex of KPNJ1_04101 [inositol transport system ATP-binding protein] + KPNJ1_04100 [inositol transport system permease protein] + KPNJ1_04102 [inositol transport system substrate-binding protein]/KPNJ1_02198 [inositol transport system substrate-binding protein] (relation type not given).

[Genes]
- KPNJ1_01564: Sulfate-binding protein [K02048]
- KPNJ1_00106: Sulfate-binding protein [K23163]
- KPNJ1_01565: Sulfate transport system permease protein cysT [K02046]
- KPNJ1_01566: Sulfate transport system permease protein cysW [K02047]
- KPNJ1_01567: Sulfate transport ATP-binding protein cysA [K02045; EC 7.3.2.3]
- KPNJ1_02222: Nitrate binding protein nrtA [K15576]
- KPNJ1_02223: Nitrate transport permease protein nrtB [K15577]
- KPNJ1_02224: hypothetical protein [K15578; EC 7.3.2.4]
- KPNJ1_04390: Taurine-binding protein [K15551]
- KPNJ1_04388: Taurine transport system permease protein tauC [K15552]
- KPNJ1_04389: Taurine transport ATP-binding protein tauB [K10831; EC 7.6.2.7]
- KPNJ1_02353: hypothetical protein [K15553]
- KPNJ1_03553: Alkanesulfonates-binding protein [K15553]
- KPNJ1_01094: hypothetical protein [K15553]
- KPNJ1_02354: Taurine-binding protein [K15553]
- KPNJ1_03555: Alkanesulfonates transport system permease protein [K15554]
- KPNJ1_02355: ABC transporter permease protein [K15554]
- KPNJ1_03556: hypothetical protein [K15555; EC 7.6.2.14]
- KPNJ1_02356: hypothetical protein [K15555; EC 7.6.2.14]
- KPNJ1_02683: Hydroxymethylpyrimidine-binding protein [K15598]
- KPNJ1_02684: Hydroxymethylpyrimidine transport system permease protein [K15599]
- KPNJ1_02685: Hydroxymethylpyrimidine transport ATP-binding protein [K15600]
- KPNJ1_02336: Molybdate-binding protein [K02020]
- KPNJ1_03815: Molybdate-binding protein [K02020]
- KPNJ1_02153: Molybdate-binding protein [K02020]
- KPNJ1_03814: Molybdenum transport system permease protein modB [K02018]
- KPNJ1_03813: Molybdenum transport ATP-binding protein modC [K02017; EC 7.3.2.5]
- KPNJ1_03818: ATP-binding protein modF [K05776]
- KPNJ1_02378: Iron(III)-binding protein [K02012]
- KPNJ1_02591: Iron(III)-binding protein [K02012]
- KPNJ1_02380: Iron(III)-transport system permease protein sfuB [K02011]
- KPNJ1_02592: hypothetical protein [K02011]
- KPNJ1_02381: hypothetical protein [K02010; EC 7.2.2.7]
- KPNJ1_02590: Transporter [K02010; EC 7.2.2.7]
- KPNJ1_04674: Thiamine-binding protein [K02064]
- KPNJ1_04675: Thiamine transport system permease protein thiP [K02063]
- KPNJ1_04676: Thiamine transport ATP-binding protein thiQ [K02062; EC 7.6.2.15]
- KPNJ1_03403: Spermidine/putrescine-binding protein [K11069]
- KPNJ1_03402: Spermidine/putrescine transport system permease protein potC [K11070]
- KPNJ1_03401: Spermidine/putrescine transport system permease protein potB [K11071]
- KPNJ1_03400: Spermidine/putrescine transport ATP-binding protein potA [K11072; EC 7.6.2.11]
- KPNJ1_03640: Putrescine-binding protein [K11073]
- KPNJ1_03637: Putrescine transport system permease protein potI [K11074]
- KPNJ1_03638: Putrescine transport system permease protein potH [K11075]
- KPNJ1_03639: Putrescine transport ATP-binding protein potG [K11076; EC 7.6.2.16]
- KPNJ1_00047: 2-aminoethylphosphonate-binding protein [K11081]
- KPNJ1_00051: 2-aminoethylphosphonate transport system permease protein phnV [K11082]
- KPNJ1_00049: 2-aminoethylphosphonate transport system permease protein phnU [K11083]
- KPNJ1_00048: 2-aminoethylphosphonate transport ATP-binding protein phnT [K11084]
- KPNJ1_01233: Glycine betaine/L-proline-binding protein [K02002]
- KPNJ1_01234: Glycine betaine/L-proline transport system permease protein proW [K02001]
- KPNJ1_01235: Glycine betaine/L-proline transport ATP-binding protein proV [K02000; EC 7.6.2.9]
- KPNJ1_01791: Glycine betaine-binding protein [K05845]
- KPNJ1_01792: Glycine betaine transport system permease protein [K05846]
- KPNJ1_01794: Glycine betaine transport system permease protein [K05846]
- KPNJ1_01793: Glycine betaine transport ATP-binding protein [K05847; EC 7.6.2.9]
- KPNJ1_05169: Maltose/maltodextrin-binding protein [K10108]
- KPNJ1_05170: Maltose transport system permease protein malF [K10109]
- KPNJ1_05171: Maltose transport system permease protein malG [K10110]
- KPNJ1_04265: hypothetical protein [K10111; EC 7.5.2.-]
- KPNJ1_05168: Maltose/maltodextrin transport ATP-binding protein malK [K10111; EC 7.5.2.-]
- KPNJ1_04263: Cyclodextrin-binding protein [K15770]
- KPNJ1_04262: hypothetical protein [K15771]
- KPNJ1_04261: hypothetical protein [K15772]
- KPNJ1_00985: Oligogalacturonate-binding protein OgtD [K10192]
- KPNJ1_00988: Oligogalacturonate transport system permease protein OgtA [K10193]
- KPNJ1_00987: Oligogalacturonate transport system permease protein OgtB [K10194]
- KPNJ1_00986: Oligogalacturonate transport ATP-binding protein OgtC [K10195]
- KPNJ1_00549: Toluene transport system Ttg2D protein [K07323]
- KPNJ1_00548: Toluene transport system Ttg2C protein [K02067]
- KPNJ1_00547: Toluene transport system permease [K02066]
- KPNJ1_00550: Putative STAS domain protein [K07122]
- KPNJ1_00546: Toluene transport system ATP-binding protein [K02065]
- KPNJ1_03939: D-ribose-binding protein [K10439]
- KPNJ1_05449: D-ribose-binding protein [K10439]
- KPNJ1_03941: Transporter [K10440]
- KPNJ1_03942: Ribose transport system permease protein rbsC [K10440]
- KPNJ1_05450: Ribose transport system permease protein rbsC [K10440]
- KPNJ1_05451: Ribose transport ATP-binding protein rbsA [K10441; EC 7.5.2.7]
- KPNJ1_03940: Transporter [K10441; EC 7.5.2.7]
- KPNJ1_05452: D-ribose mutarotase [K06726; EC 5.4.99.62]
- KPNJ1_02024: L-arabinose-binding protein [K10537]
- KPNJ1_02026: L-arabinose transport system permease protein [K10538]
- KPNJ1_02025: L-arabinose transport ATP-binding protein [K10539; EC 7.5.2.12]
- KPNJ1_05009: Sugar-binding protein [K23508]
- KPNJ1_05006: Sugar transport system permease protein [K23509]
- KPNJ1_05007: Sugar transport system permease protein [K23509]
- KPNJ1_05008: Sugar transport ATP-binding protein [K10820; EC 7.5.2.9]
- KPNJ1_01768: D-galactose-binding protein [K10540]
- KPNJ1_01770: Galactoside transport system permease protein mglC [K10541]
- KPNJ1_01769: Galactoside transport ATP-binding protein mglA [K10542; EC 7.5.2.11]
- KPNJ1_00191: D-xylose-binding protein [K10543]
- KPNJ1_00189: Xylose transport system permease protein xylH [K10544]
- KPNJ1_00190: D-xylose transport ATP-binding protein xylG [K10545; EC 7.5.2.10]
- KPNJ1_05387: hypothetical protein [K10559]
- KPNJ1_05389: hypothetical protein [K10560]
- KPNJ1_05390: Sugar transport system permease protein [K10561]
- KPNJ1_05388: hypothetical protein [K10562; EC 7.5.2.-]
- KPNJ1_03988: D-ribose-binding protein [K17202]
- KPNJ1_03991: Ribose transport system permease protein rbsC [K17203]
- KPNJ1_03990: Ribose transport ATP-binding protein rbsA [K17204]
- KPNJ1_04102: Sugar-binding protein [K17213]
- KPNJ1_02198: Sugar-binding protein [K17213]
- KPNJ1_04100: hypothetical protein [K17214]
- KPNJ1_04101: hypothetical protein [K17215]
- KPNJ1_04928: Glycerol-3-phosphate-binding protein [K05813]
- KPNJ1_00316: Glycerol-3-phosphate-binding protein [K05813]
- KPNJ1_04924: ABC transporter permease protein [K05814]
- KPNJ1_00317: SN-glycerol-3-phosphate transport system permease protein ugpA [K05814]
- KPNJ1_04925: hypothetical protein [K05815]
- KPNJ1_00318: SN-glycerol-3-phosphate transport system permease protein ugpE [K05815]
- KPNJ1_04927: Transporter [K05816; EC 7.6.2.10]
- KPNJ1_00319: SN-glycerol-3-phosphate transport ATP-binding protein ugpC [K05816; EC 7.6.2.10]
- KPNJ1_05474: Phosphate-binding protein [K02040]
- KPNJ1_05475: Phosphate transport system permease protein pstC [K02037]
- KPNJ1_05476: Phosphate transport system permease protein pstA [K02038]
- KPNJ1_05477: Phosphate transport ATP-binding protein pstB [K02036; EC 7.3.2.1]
- KPNJ1_05516: Phosphonate/phosphite-binding protein [K02044]
- KPNJ1_04419: Phosphonates-binding protein [K02044]
- KPNJ1_05517: Phosphite transport system permease protein ptxC [K02042]
- KPNJ1_04420: hypothetical protein [K02042]
- KPNJ1_04421: Phosphonates transport system permease protein phnE [K02042]
- KPNJ1_05515: Phosphonates transport ATP-binding protein PhnC [K02041; EC 7.3.2.2]
- KPNJ1_04418: PhoC [K02041; EC 7.3.2.2]
- KPNJ1_01640: Lysine-arginine-ornithine-binding protein [K10013]
- KPNJ1_04078: hypothetical protein [K10013]
- KPNJ1_01643: Histidine transport system permease protein hisM [K10015]
- KPNJ1_01642: Histidine transport system permease protein hisQ [K10016]
- KPNJ1_01644: Histidine transport ATP-binding protein hisP [K10017; EC 7.4.2.1]
- KPNJ1_01641: Histidine-binding protein [K10014]
- KPNJ1_03741: Glutamine-binding protein [K10036]
- KPNJ1_03742: Glutamine transport system permease protein glnP [K10037]
- KPNJ1_03743: Glutamine transport ATP-binding protein glnQ [K10038; EC 7.4.2.1]
- KPNJ1_05069: Arginine-binding protein [K09996]
- KPNJ1_03632: Arginine-binding protein [K09996]
- KPNJ1_03629: Arginine-binding protein [K09997]
- KPNJ1_03631: Arginine transport system permease protein artM [K09998]
- KPNJ1_03630: Arginine transport system permease protein artQ [K09999]
- KPNJ1_03628: Arginine transport ATP-binding protein artP [K10000; EC 7.4.2.1]
- KPNJ1_03896: Glutamate/aspartate-binding protein [K10001]
- KPNJ1_03898: Glutamate/aspartate transport system permease protein gltK [K10002]
- KPNJ1_03897: Glutamate/aspartate transport system permease protein gltJ [K10003]
- KPNJ1_03899: Glutamate/aspartate transport ATP-binding protein gltL [K10004; EC 7.4.2.1]
- KPNJ1_01998: Cystine-binding protein [K02424]
- KPNJ1_02000: Cystine transport system permease protein [K10009]
- KPNJ1_02001: Cystine transport ATP-binding protein [K10010; EC 7.4.2.1]
- KPNJ1_04399: hypothetical protein [K01999]
- KPNJ1_02142: Leucine/isoleucine/valine transporter, periplasmic-binding protein LivJ [K01999]
- KPNJ1_00305: Leucine-, isoleucine-, valine-, threonine-, and alanine-binding protein [K01999]
- KPNJ1_00309: Leucine-specific binding protein [K01999]
- KPNJ1_04400: Branched-chain amino acid transport system permease protein livH [K01997]
- KPNJ1_02143: Branched-chain amino acid transport system permease protein livH [K01997]
- KPNJ1_00310: Branched-chain amino acid transport system permease protein livH [K01997]
- KPNJ1_04401: Branched-chain amino acid transport system permease protein livM [K01998]
- KPNJ1_00311: Branched-chain amino acid transport system permease protein livM [K01998]
- KPNJ1_02144: Branched-chain amino acid transport system permease protein livM [K01998]
- KPNJ1_04402: Branched-chain amino acid transport ATP-binding protein livG [K01995]
- KPNJ1_02145: Branched-chain amino acid transport ATP-binding protein livG [K01995]
- KPNJ1_00312: Branched-chain amino acid transport ATP-binding protein livG [K01995]
- KPNJ1_04403: Branched-chain amino acid transport ATP-binding protein livF [K01996]
- KPNJ1_00313: Branched-chain amino acid transport ATP-binding protein livF [K01996]
- KPNJ1_02146: Branched-chain amino acid transport ATP-binding protein livF [K01996]
- KPNJ1_02836: ABC transporter substrate-binding protein [K02073]
- KPNJ1_04509: Methionine-binding protein [K02073]
- KPNJ1_03065: ABC transporter substrate-binding protein [K02073]
- KPNJ1_00084: Lipoprotein-28 precursor [K02073]
- KPNJ1_02284: hypothetical protein [K02073]
- KPNJ1_01091: ABC transporter substrate-binding protein [K02073]
- KPNJ1_02838: ABC transporter permease protein [K02072]
- KPNJ1_03063: ABC transporter permease protein [K02072]
- KPNJ1_04508: Methionine transport system permease protein [K02072]
- KPNJ1_01090: ABC transporter permease protein [K02072]
- KPNJ1_02837: ABC transporter ATP-binding protein [K02071]
- KPNJ1_03064: ABC transporter ATP-binding protein [K02071]
- KPNJ1_04507: Methionine transport ATP-binding protein [K02071]
- KPNJ1_01089: ABC transporter ATP-binding protein [K02071]
- KPNJ1_03785: hypothetical protein [K11963]
- KPNJ1_03523: Oligopeptide-binding protein oppA [K15580]
- KPNJ1_02252: Oligopeptide-binding protein oppA [K15580]
- KPNJ1_03184: hypothetical protein [K15580]
- KPNJ1_02253: Oligopeptide transport system permease protein oppB [K15581]
- KPNJ1_02254: Oligopeptide transport system permease protein oppC [K15582]
- KPNJ1_02255: Oligopeptide transport ATP-binding protein oppD [K15583]
- KPNJ1_02256: Oligopeptide transport ATP-binding protein oppF [K10823]
- KPNJ1_00224: Dipeptide-binding protein [K12368]
- KPNJ1_02560: Dipeptide-binding protein [K12368]
- KPNJ1_00225: Dipeptide transport system permease protein dppB [K12369]
- KPNJ1_00226: Dipeptide transport system permease protein dppC [K12370]
- KPNJ1_00227: Dipeptide transport ATP-binding protein dppD [K12371]
- KPNJ1_00228: Dipeptide transport ATP-binding protein dppF [K12372]
- KPNJ1_03207: Peptide transport protein sapA [K19226]
- KPNJ1_03208: Peptide transport system permease protein sapB [K19227]
- KPNJ1_03209: Peptide transport system permease protein sapC [K19228]
- KPNJ1_03210: Peptide transport system ATP-binding protein sapD [K19229]
- KPNJ1_03211: Peptide transport system ATP-binding protein sapF [K19230]
- KPNJ1_00276: Nickel-binding protein [K15584]
- KPNJ1_00275: Nickel transport system permease protein nikB [K15585]
- KPNJ1_00274: Nickel transport system permease protein nikC [K15586]
- KPNJ1_00273: Nickel transport ATP-binding protein nikD [K15587; EC 7.2.2.11]
- KPNJ1_00272: Nickel transport ATP-binding protein nikE [K10824; EC 7.2.2.11]
- KPNJ1_03714: Dipeptide-binding protein [K13889]
- KPNJ1_03713: Dipeptide transport system permease protein dppB [K13890]
- KPNJ1_03712: Dipeptide transport system permease protein dppC [K13891]
- KPNJ1_03715: hypothetical protein [K13892]
- KPNJ1_01742: Oligopeptide-binding protein oppA [K13893]
- KPNJ1_01741: Oligopeptide transport system permease protein oppB [K13894]
- KPNJ1_01740: Oligopeptide transport system permease protein oppC [K13895]
- KPNJ1_01739: Oligopeptide transport ATP-binding protein oppD [K13896]
- KPNJ1_03973: Ferrienterobactin-binding protein [K23185]
- KPNJ1_03976: Ferric enterobactin transport system permease protein fepD [K23186]
- KPNJ1_03977: hypothetical protein [K23187]
- KPNJ1_03978: Ferric enterobactin transport ATP-binding protein fepC [K23188; EC 7.2.2.17, 7.2.2.-]
- KPNJ1_04553: Ferrichrome-binding protein [K23227]
- KPNJ1_04552: Ferrichrome transport system permease protein fhuB [K23228]
- KPNJ1_04554: Ferrichrome transport ATP-binding protein fhuC [K10829; EC 7.2.2.16]
- KPNJ1_04547: Cobalamin-binding protein [K06858]
- KPNJ1_02283: Vitamin B12 transport system permease protein btuC [K06073]
- KPNJ1_02286: Vitamin B12 transport ATP-binding protein btuD [K06074; EC 7.6.2.8]
- KPNJ1_02048: High-affinity zinc uptake system protein znuA precursor [K09815]
- KPNJ1_02046: High-affinity zinc uptake system membrane protein znuB [K09816]
- KPNJ1_02047: High-affinity zinc uptake system ATP-binding protein znuC [K09817; EC 7.2.2.20]
- KPNJ1_01166: Iron ABC transporter ATP-binding protein SitA [K11604]
- KPNJ1_01164: Manganese transport system membrane protein [K11605]
- KPNJ1_01163: Manganese transport system membrane protein [K11606]
- KPNJ1_01165: Manganese transport system ATP-binding protein [K11607]
- KPNJ1_01059: Cobalt transport protein cbiN [K02009]
- KPNJ1_01058: CbiM protein [K02007]
- KPNJ1_01060: Cobalt transport protein cbiQ [K02008]
- KPNJ1_01061: Cobalt transport ATP-binding protein cbiO [K02006]
- KPNJ1_00655: Sugar-binding protein [K10555]
- KPNJ1_00653: Sugar transport system permease protein [K10556]
- KPNJ1_00654: Sugar transport system permease protein [K10557]
- KPNJ1_00652: Sugar transport ATP-binding protein [K10558]
- KPNJ1_01880: O-antigen export system permease protein [K09690]
- KPNJ1_01881: O-antigen export system ATP-binding protein [K09691; EC 7.5.2.14]
- KPNJ1_03409: Lipoprotein releasing system transmembrane protein lolC [K09808]
- KPNJ1_03411: Lipoprotein releasing system transmembrane protein lolC [K09808]
- KPNJ1_03410: Lipoprotein releasing system ATP-binding protein lolD [K09810; EC 7.6.2.-]
- KPNJ1_02389: Heme exporter protein D [K02196]
- KPNJ1_02388: Heme chaperone heme-lyase [K02195]
- KPNJ1_02387: Heme exporter protein B [K02194]
- KPNJ1_02386: Heme exporter protein A [K02193; EC 7.6.2.5]
- KPNJ1_04947: Putative membrane spanning protein [K07091]
- KPNJ1_04946: Putative membrane spanning protein [K11720]
- KPNJ1_00540: LPS ABC transporter ATP-binding protein [K06861; EC 7.5.2.5]
- KPNJ1_00298: Cell division protein ftsX [K09811]
- KPNJ1_00297: Cell division ATP-binding protein ftsE [K09812]
- KPNJ1_03582: Phospholipid-lipopolysaccharide ABC transporter [K11085; EC 7.5.2.6]
- KPNJ1_04279: hypothetical protein [K18890]
- KPNJ1_03605: Transport ATP-binding protein cydC [K16012]
- KPNJ1_03604: Transport ATP-binding protein cydD [K16013]
- KPNJ1_03611: Macrolide-specific ABC-type efflux carrier [K05685; EC 7.6.2.-]
- KPNJ1_01721: Pyoverdine synthetase e [K06159]
